One subsystem of allOutput (diCenzo-GC/S_meliloti_pSymA_swapping), a genome-scale metabolic model of an organism or community that the file does not name: 16 reactions and 24 genes.
The model file names no subsystems; reactions are grouped by the subsystem or pathway that their identifiers have in BiGG, VMH, KEGG or MetaCyc, so a group may be only a fragment of its pathway.

1. ATP:D-tagatose 6-phosphotransferase, EC 2.7.1.101
   ATP + D-Tagatose → ADP + D-Tagatose 6-phosphate  (cytosol)
   Genes: Annotated_BL225C.CDS.12446

2. ATP:D-tagatose-6-phosphate 1-phosphotransferase, EC 2.7.1.11, 2.7.1.144, 2.7.1.56
   ATP + D-Tagatose 6-phosphate → ADP + D-Tagatose 1,6-biphosphate  (cytosol)
   Genes: Annotated_BL225C.CDS.12446

3. D-Tagatose 1,6-bisphosphate triosephosphate lyase, EC 4.1.2.40
   D-Tagatose 1,6-biphosphate ⇌ Glycerone-phosphate + Glyceraldehyde3-phosphate  (cytosol)
   Genes: Annotated_BL225C.CDS.12447

4. 2-Dehydro-3-deoxy-D-galactonate-6-phosphate, EC 4.1.2.21, 4.1.2.55
   2-Dehydro-3-deoxy-D-galactonate 6-phosphate ⇌ Pyruvate + Glyceraldehyde3-phosphate  (cytosol)
   Genes: Annotated_BL225C.CDS.7581

5. Galactitol-1-phosphate:NAD oxidoreductase, EC 1.1.1.-, 1.1.1.251
   NAD + Galactitol 1-phosphate ⇌ NADH + H+ + D-Tagatose 6-phosphate  (cytosol)
   Genes: Annotated_BL225C.CDS.12256

6. Glucosamine-6-phosphate isomerse, EC 5.3.1.-
   H2O + D-Galactosamine 6-phosphate → NH3 + D-Tagatose 6-phosphate  (cytosol)
   Genes: Annotated_BL225C.CDS.12666

7. UDPglucose 4-epimerase, EC 5.1.3.2
   UDP-glucose ⇌ UDP-galactose  (cytosol)
   Genes: (Annotated_BL225C.CDS.12333 or Annotated_BL225C.CDS.7323 or Annotated_BL225C.CDS.11360 or Annotated_BL225C.CDS.8106 or Annotated_BL225C.CDS.10349 or Annotated_BL225C.CDS.10590 or Annotated_BL225C.CDS.12932 or Annotated_BL225C.CDS.12740 or Annotated_BL225C.CDS.12656 or Annotated_BL225C.CDS.9711) or (Annotated_BL225C.CDS.10655)

8. UDP-D-galactopyranose furanomutase, EC 5.4.99.9
   UDP-galactose ⇌ UDP-D-galacto-1,4-furanose  (cytosol)
   Genes: Annotated_BL225C.CDS.11148

9. Stachyose galactohydrolase, EC 3.2.1.22
   H2O + Stachyose ⇌ Galactose + Melitose  (cytosol)
   Genes: Annotated_BL225C.CDS.13380

10. D-Galactose:NADP+ 1-oxidoreductase, EC 1.1.1.120, 1.1.1.359, 1.1.1.360
   NADP + Galactose ⇌ NADPH + H+ + D-Galactono-1,4-lactone  (cytosol)
   Genes: Annotated_BL225C.CDS.7923 or Annotated_BL225C.CDS.7583

11. D-Galactono-1,4-lactone lactonate, EC 3.1.1.25
   H2O + D-Galactono-1,4-lactone ⇌ H+ + D-Galactonate  (cytosol)
   Genes: Annotated_BL225C.CDS.7580

12. D-Galactonate hydro-lyase, EC 4.2.1.6
   D-Galactonate → H2O + 2-Dehydro-3-deoxy-D-galactonate  (cytosol)
   Genes: Annotated_BL225C.CDS.7579

13. ATP:2-dehydro-3-deoxy-galactonokinase, EC 2.7.1.178, 2.7.1.58
   ATP + 2-Dehydro-3-deoxy-D-galactonate ⇌ ADP + 2-Dehydro-3-deoxy-D-galactonate 6-phosphate  (cytosol)
   Genes: Annotated_BL225C.CDS.7582

14. Melibiose galactohydrolase, EC 3.2.1.22
   H2O + Melibiose ⇌ D-Glucose + Galactose  (cytosol)
   Genes: Annotated_BL225C.CDS.13380

15. Raffinose galactohydrolase, EC 3.2.1.22
   H2O + Melitose ⇌ Sucrose + Galactose  (cytosol)
   Genes: Annotated_BL225C.CDS.13380

16. rxn03838, EC 3.2.1.22
   H2O + Manninotriose → Galactose + Melibiose  (cytosol)
   Genes: Annotated_BL225C.CDS.13380 or Annotated_BL225C.CDS.13385

Genes: Annotated_BL225C.CDS.12447, Annotated_BL225C.CDS.7923, Annotated_BL225C.CDS.7583, Annotated_BL225C.CDS.12446, Annotated_BL225C.CDS.7580, Annotated_BL225C.CDS.12666, Annotated_BL225C.CDS.12333, Annotated_BL225C.CDS.7323, Annotated_BL225C.CDS.11360, Annotated_BL225C.CDS.8106, Annotated_BL225C.CDS.10349, Annotated_BL225C.CDS.10590, Annotated_BL225C.CDS.12932, Annotated_BL225C.CDS.12740, Annotated_BL225C.CDS.12656, Annotated_BL225C.CDS.9711, Annotated_BL225C.CDS.10655, Annotated_BL225C.CDS.7581, Annotated_BL225C.CDS.13380, Annotated_BL225C.CDS.7579, Annotated_BL225C.CDS.7582, Annotated_BL225C.CDS.13385, Annotated_BL225C.CDS.12256, Annotated_BL225C.CDS.11148

Subsystem: Galactose metabolism